AGORA2 Staphylococcus aureus O46: Butanoate metabolism
Organism: Staphylococcus aureus O46
5 reactions and 5 genes.

1. acetolactate decarboxylase, EC 4.1.1.5
   (S)-2-Acetolactate + H+ => (R)-Acetoin + CO2  (cytosol)
   Genes: SAO46_RS11635 or SAO46_RS13685
   MetaNetX MNXR79588

2. acetoin dehydrogenase complex, EC 2.3.1.190
   (R)-Acetoin + CoA + NAD+ <=> Acetaldehyde + Acetyl-CoA + H+ + NADH  (cytosol)
   MetaNetX MNXR9077

3. R R butanediol dehydrogenase, EC 1.1.1.4
   R R 2 3 Butanediol + NAD+ <=> (R)-Acetoin + H+ + NADH  (cytosol)
   Genes: SAO46_RS00430
   MetaNetX MNXR79587

4. acyl-CoA dehydrogenase (butanoyl-CoA), EC 1.3.8.1
   crotonoyl-CoA(4-) + H+ + NADH <=> Butanoyl-CoA + NAD+  (cytosol)
   Genes: SAO46_RS12010 or SAO46_RS00675
   MetaNetX MNXR410

5. acyl-CoA dehydrogenase (hexanoyl-CoA), EC 1.3.8.1
   H+ + trans-Hex-2-enoyl-CoA + NADH <=> Hexanoyl-CoA (n-C6:0CoA) + NAD+  (cytosol)
   Genes: SAO46_RS00675 or SAO46_RS12010
   MetaNetX MNXR413